Microbial metabolism in diverse environments - Shinella sumterensis (part 1 of 2)
KEGG pathway ssum01120
Organism: Shinella sumterensis (Prokaryotes > Bacteria > Alphaproteobacteria > Shinella)
Genes are placed on KEGG's reference pathway by orthology. The organism may not use every step.
Class: Pathway map

[Pentose phosphate pathway (Pentose phosphate cycle) (module M00004, complete in this genome)]
Step 1: beta-D-Glucose 6-phosphate <=> D-Glucono-1,5-lactone 6-phosphate. beta-D-Glucose 6-phosphate + NADP+ <=> D-Glucono-1,5-lactone 6-phosphate + NADPH + H+ (R02736, EC 1.1.1.363, 1.1.1.49). Catalysed by glucose-6-phosphate 1-dehydrogenase: zwf (Q9314_07535), zwf (Q9314_21585). Alternatively: beta-D-Glucose 6-phosphate + NAD+ <=> D-Glucono-1,5-lactone 6-phosphate + NADH + H+ (R10907, EC 1.1.1.363). Catalysed by glucose-6-phosphate 1-dehydrogenase: zwf.
Step 2: D-Glucono-1,5-lactone 6-phosphate <=> 6-Phospho-D-gluconate. D-Glucono-1,5-lactone 6-phosphate + H2O <=> 6-Phospho-D-gluconate (R02035, EC 3.1.1.31). Catalysed by 6-phosphogluconolactonase: pgl (Q9314_07540).
Step 3: 6-Phospho-D-gluconate <=> D-Ribulose 5-phosphate. 6-Phospho-D-gluconate + NADP+ <=> D-Ribulose 5-phosphate + CO2 + NADPH + H+ (R01528, EC 1.1.1.44). Catalysed by 6-phosphogluconate dehydrogenase: gndA (Q9314_18250), gnd (Q9314_21590). Alternatively: 6-Phospho-D-gluconate + NAD+ <=> D-Ribulose 5-phosphate + CO2 + NADH + H+ (R10221, EC 1.1.1.343). Catalysed by 6-phosphogluconate dehydrogenase: gndA, gnd.
Step 4: D-Ribulose 5-phosphate <=> D-Xylulose 5-phosphate (R01529, EC 5.1.3.1). Catalysed by ribulose-phosphate 3-epimerase: rpe (Q9314_00145), Q9314_22710, Q9314_23565.
Step 5: From the product of step 3: D-Ribulose 5-phosphate <=> D-Ribose 5-phosphate. D-Ribose 5-phosphate <=> D-Ribulose 5-phosphate (R01056, EC 5.3.1.6). Catalysed by ribose 5-phosphate isomerase A: rpiA (Q9314_18590).
Step 6: D-Ribose 5-phosphate + D-Xylulose 5-phosphate <=> Sedoheptulose 7-phosphate + D-Glyceraldehyde 3-phosphate. Sedoheptulose 7-phosphate + D-Glyceraldehyde 3-phosphate <=> D-Ribose 5-phosphate + D-Xylulose 5-phosphate (R01641, EC 2.2.1.1). Catalysed by transketolase: tkt (Q9314_14930), Q9314_23765, Q9314_23770, Q9314_26295, Q9314_26300.
Step 7: Sedoheptulose 7-phosphate + D-Glyceraldehyde 3-phosphate <=> D-Erythrose 4-phosphate + D-Fructose 6-phosphate (R08575, EC 2.2.1.2). Catalysed by transaldolase: tal (Q9314_14955), Q9314_22240.
Step 8: D-Erythrose 4-phosphate + D-Xylulose 5-phosphate <=> D-Fructose 6-phosphate + D-Glyceraldehyde 3-phosphate. D-Fructose 6-phosphate + D-Glyceraldehyde 3-phosphate <=> D-Erythrose 4-phosphate + D-Xylulose 5-phosphate (R01067, EC 2.2.1.1). Catalysed by transketolase: tkt, Q9314_23765, Q9314_23770, Q9314_26295, Q9314_26300.
Step 9: D-Fructose 6-phosphate <=> alpha-D-Glucose 6-phosphate. alpha-D-Glucose 6-phosphate <=> D-Fructose 6-phosphate (R13199, EC 5.3.1.9). Catalysed by glucose-6-phosphate isomerase: pgi (Q9314_08700).
Step 10: alpha-D-Glucose 6-phosphate <=> beta-D-Glucose 6-phosphate (R02739, EC 5.3.1.9). Catalysed by glucose-6-phosphate isomerase: pgi.

[Nicotinate degradation, nicotinate => fumarate (module M00622, complete in this genome)]
Step 1: Nicotinate <=> 6-Hydroxynicotinate. Nicotinate + H2O + 2 Ferricytochrome <=> 6-Hydroxynicotinate + 2 Ferrocytochrome + 2 H+ (R09473, EC 1.17.2.1). Catalysed by nicotinate dehydrogenase subunit A: Q9314_24305; nicotinate dehydrogenase subunit B: Q9314_24310.
Step 2: 6-Hydroxynicotinate <=> 2,5-Dihydroxypyridine. 6-Hydroxynicotinate + NADH + Oxygen + H+ <=> 2,5-Dihydroxypyridine + NAD+ + CO2 + H2O (R08764, EC 1.14.13.114). Catalysed by 6-hydroxynicotinate 3-monooxygenase: Q9314_24300.
Step 3: 2,5-Dihydroxypyridine <=> N-Formylmaleamic acid. 2,5-Dihydroxypyridine + Oxygen <=> N-Formylmaleamic acid (R09125, EC 1.13.11.9). Catalysed by 2,5-dihydroxypyridine 5,6-dioxygenase: Q9314_24280.
Step 4: N-Formylmaleamic acid <=> Maleamate. N-Formylmaleamic acid + H2O <=> Maleamate + Formate (R09126, EC 3.5.1.106). Catalysed by N-formylmaleamate deformylase: Q9314_24295.
Step 5: Maleamate <=> Maleic acid. Maleic acid + Ammonia <=> Maleamate + H2O (R03540, EC 3.5.1.107). Catalysed by maleamate amidohydrolase: Q9314_24285.
Step 6: Maleic acid <=> Fumarate (R01087, EC 5.2.1.1). Catalysed by maleate isomerase: Q9314_23370, Q9314_24120, Q9314_24290.

[Entner-Doudoroff pathway, glucose-6P => glyceraldehyde-3P + pyruvate (module M00008, complete in this genome)]
Step 1: beta-D-Glucose 6-phosphate <=> D-Glucono-1,5-lactone 6-phosphate. Reaction R02736 (zwf), as in step 1 of module M00004.
Step 2: D-Glucono-1,5-lactone 6-phosphate <=> 6-Phospho-D-gluconate. Reaction R02035 (pgl), as in step 2 of module M00004.
Step 3: 6-Phospho-D-gluconate <=> 2-Dehydro-3-deoxy-6-phospho-D-gluconate. 6-Phospho-D-gluconate <=> 2-Dehydro-3-deoxy-6-phospho-D-gluconate + H2O (R02036, EC 4.2.1.12). Catalysed by phosphogluconate dehydratase: edd (Q9314_07545).
Step 4: 2-Dehydro-3-deoxy-6-phospho-D-gluconate <=> D-Glyceraldehyde 3-phosphate + Pyruvate (R05605, EC 4.1.2.14). Catalysed by 2-dehydro-3-deoxyphosphogluconate aldolase / (4S)-4-hydroxy-2-oxoglutarate aldolase: Q9314_14385.

[Ectoine degradation, ectoine => aspartate (module M00919, complete in this genome)]
Step 1: Ectoine <=> N(alpha)-Acetyl-L-2,4-diaminobutyrate. Ectoine + H2O <=> N(alpha)-Acetyl-L-2,4-diaminobutyrate (R09800, EC 3.5.4.44). Catalysed by ectoine hydrolase: doeA (Q9314_20900), Q9314_26735.
Step 2: N(alpha)-Acetyl-L-2,4-diaminobutyrate <=> L-2,4-Diaminobutanoate. N(alpha)-Acetyl-L-2,4-diaminobutyrate + H2O <=> L-2,4-Diaminobutanoate + Acetate (R09801, EC 3.5.1.125). Catalysed by N2-acetyl-L-2,4-diaminobutanoate deacetylase: doeB (Q9314_20905).
Step 3: L-2,4-Diaminobutanoate <=> L-Aspartate 4-semialdehyde. L-Glutamate + L-Aspartate 4-semialdehyde <=> 2-Oxoglutarate + L-2,4-Diaminobutanoate (R06977, EC 2.6.1.76). Catalysed by L-2,4-diaminobutyrate transaminase: Q9314_18875.
Step 4: L-Aspartate 4-semialdehyde <=> L-Aspartate. L-Aspartate 4-semialdehyde + NAD+ + H2O <=> L-Aspartate + NADH + H+ (R09805, EC 1.2.1.-). Catalysed by aspartate-semialdehyde dehydrogenase: Q9314_18880.

[Phosphate acetyltransferase-acetate kinase pathway, acetyl-CoA => acetate (module M00579, complete in this genome)]
Step 1: Acetyl-CoA <=> Acetyl phosphate. Acetyl-CoA + Orthophosphate <=> CoA + Acetyl phosphate (R00230, EC 2.3.1.8). Catalysed by phosphate acetyltransferase: Q9314_12280.
Step 2: Acetyl phosphate <=> Acetate. ATP + Acetate <=> ADP + Acetyl phosphate (R00315, EC 2.7.2.1). Catalysed by acetate kinase: Q9314_12285.

[CAM (Crassulacean acid metabolism), light (module M00169, complete in this genome)]
Step 1: (S)-Malate <=> Pyruvate + CO2. (S)-Malate + NADP+ <=> Pyruvate + CO2 + NADPH + H+ (R00216, EC 1.1.1.40). Catalysed by malate dehydrogenase (oxaloacetate-decarboxylating)(NADP+): Q9314_09270, Q9314_18670.
Step 2: Pyruvate <=> Phosphoenolpyruvate. ATP + Pyruvate + Orthophosphate <=> AMP + Phosphoenolpyruvate + Diphosphate (R00206, EC 2.7.9.1). Catalysed by pyruvate, orthophosphate dikinase: ppdK (Q9314_06275).

[Reductive pentose phosphate cycle (Calvin cycle) (module M00165, partly present)]
Step 1: CO2 + D-Ribulose 1,5-bisphosphate <=> 3-Phospho-D-glycerate. Reaction R00024. No gene is listed for this step.
Step 2: 3-Phospho-D-glycerate <=> 3-Phospho-D-glyceroyl phosphate. ATP + 3-Phospho-D-glycerate <=> ADP + 3-Phospho-D-glyceroyl phosphate (R01512, EC 2.7.2.3). Catalysed by phosphoglycerate kinase: Q9314_14915.
Step 3: 3-Phospho-D-glyceroyl phosphate <=> D-Glyceraldehyde 3-phosphate. D-Glyceraldehyde 3-phosphate + Orthophosphate + NAD+ <=> 3-Phospho-D-glyceroyl phosphate + NADH + H+ (R01061, EC 1.2.1.12). Catalysed by glyceraldehyde 3-phosphate dehydrogenase (phosphorylating): gap (Q9314_14925).
Step 4: D-Glyceraldehyde 3-phosphate <=> Glycerone phosphate (R01015, EC 5.3.1.1). Catalysed by triosephosphate isomerase (TIM): tpiA (Q9314_00470), Q9314_20520, tpiA (Q9314_22170).
Step 5: D-Glyceraldehyde 3-phosphate + Glycerone phosphate <=> D-Fructose 1,6-bisphosphate. D-Fructose 1,6-bisphosphate <=> Glycerone phosphate + D-Glyceraldehyde 3-phosphate (R01068, EC 4.1.2.13). Catalysed by fructose-bisphosphate aldolase, class I: Q9314_26690; fructose-bisphosphate aldolase, class II: Q9314_22215, fba (Q9314_22530); fructose-bisphosphate aldolase, class I: Q9314_23595.
Step 6: D-Fructose 1,6-bisphosphate <=> D-Fructose 6-phosphate. D-Fructose 1,6-bisphosphate + H2O <=> D-Fructose 6-phosphate + Orthophosphate (R00762, EC 3.1.3.11). Catalysed by fructose-1,6-bisphosphatase I: Q9314_13015.
Step 7: D-Fructose 6-phosphate + D-Glyceraldehyde 3-phosphate <=> D-Erythrose 4-phosphate + D-Xylulose 5-phosphate. Reaction R01067 (tkt, Q9314_23765, Q9314_23770, Q9314_26295, Q9314_26300), as in step 8 of module M00004.
Step 8: D-Erythrose 4-phosphate + Glycerone phosphate <=> Sedoheptulose 1,7-bisphosphate. Sedoheptulose 1,7-bisphosphate <=> Glycerone phosphate + D-Erythrose 4-phosphate (R01829, EC 4.1.2.13). Catalysed by fructose-bisphosphate aldolase, class I: Q9314_26690; fructose-bisphosphate aldolase, class II: Q9314_22215, fba; fructose-bisphosphate aldolase, class I: Q9314_23595.
Step 9: From the product of step 7: D-Erythrose 4-phosphate + D-Fructose 6-phosphate <=> Sedoheptulose 7-phosphate + D-Glyceraldehyde 3-phosphate. Reaction R08575 (tal, Q9314_22240), as in step 7 of module M00004.
Step 10: From the product of step 8: Sedoheptulose 1,7-bisphosphate <=> Sedoheptulose 7-phosphate. Reaction R01845. No gene is listed for this step.
Step 11: Sedoheptulose 7-phosphate + D-Glyceraldehyde 3-phosphate <=> D-Ribose 5-phosphate + D-Xylulose 5-phosphate. Reaction R01641 (tkt, Q9314_23765, Q9314_23770, Q9314_26295, Q9314_26300), as in step 6 of module M00004.
Step 12: D-Ribose 5-phosphate <=> D-Ribulose 5-phosphate. Reaction R01056 (rpiA), as in step 5 of module M00004.
Step 13: From the product of step 11: D-Xylulose 5-phosphate <=> D-Ribulose 5-phosphate. Reaction R01529 (rpe, Q9314_22710, Q9314_23565), as in step 4 of module M00004.
Step 14: D-Ribulose 5-phosphate <=> D-Ribulose 1,5-bisphosphate. Reaction R01523. No gene is listed for this step.

[Reductive citrate cycle (Arnon-Buchanan cycle) (module M00173, partly present)]
Step 1: Acetyl-CoA <=> Pyruvate. Reaction R01196 or R10866. No gene is listed for this step.
Step 2: Pyruvate <=> Phosphoenolpyruvate. Reaction R00206 (ppdK), as in step 2 of module M00169.
Step 3: Phosphoenolpyruvate <=> Oxaloacetate. Reaction R00345. No gene is listed for this step.
Alternative to steps 2-3: Pyruvate <=> Oxaloacetate. ATP + Pyruvate + HCO3- <=> ADP + Orthophosphate + Oxaloacetate (R00344, EC 6.4.1.1). Catalysed by pyruvate carboxylase: pyc (Q9314_11485).
Step 4: Oxaloacetate <=> (S)-Malate. (S)-Malate + NAD+ <=> Oxaloacetate + NADH + H+ (R00342, EC 1.1.1.37). Catalysed by malate dehydrogenase: mdh (Q9314_12755).
Step 5: (S)-Malate <=> Fumarate. (S)-Malate <=> Fumarate + H2O (R01082, EC 4.2.1.2). Catalysed by fumarate hydratase, class II: fumC (Q9314_18575).
Step 6: Fumarate <=> Succinate. Quinone + Succinate <=> Hydroquinone + Fumarate (R02164, EC 1.3.5.1). Catalysed by succinate dehydrogenase flavoprotein subunit: sdhA (Q9314_12735); succinate dehydrogenase iron-sulfur subunit: Q9314_12740; succinate dehydrogenase cytochrome b subunit: sdhC (Q9314_12725); succinate dehydrogenase membrane anchor subunit: sdhD (Q9314_12730).
Step 7: Succinate <=> Succinyl-CoA. ATP + Succinate + CoA <=> ADP + Orthophosphate + Succinyl-CoA (R00405, EC 6.2.1.5). Catalysed by succinyl-CoA synthetase alpha subunit: sucD (Q9314_12765); succinyl-CoA synthetase beta subunit: sucC (Q9314_12760).
Step 8: Succinyl-CoA <=> 2-Oxoglutarate. Reaction R01197. No gene is listed for this step.
Step 9: 2-Oxoglutarate <=> Isocitrate. Isocitrate + NADP+ <=> 2-Oxoglutarate + CO2 + NADPH + H+ (R00267, EC 1.1.1.42). Catalysed by isocitrate dehydrogenase: Q9314_00005, Q9314_22580.
Step 10: Isocitrate <=> cis-Aconitate. Isocitrate <=> cis-Aconitate + H2O (R01900, EC 4.2.1.3). Catalysed by aconitate hydratase A / 2-methylisocitrate dehydratase: acnA (Q9314_11505).
Step 11: cis-Aconitate <=> Citrate. Citrate <=> cis-Aconitate + H2O (R01325, EC 4.2.1.3). Catalysed by aconitate hydratase A / 2-methylisocitrate dehydratase: acnA.
Step 12: Citrate <=> (3S)-Citryl-CoA. Reaction R01322. No gene is listed for this step.
Step 13: (3S)-Citryl-CoA <=> Oxaloacetate + Acetyl-CoA. Reaction R00354. No gene is listed for this step.

[Lysine degradation, bacteria, L-lysine => glutarate => succinate/acetyl-CoA (module M00957, partly present)]
Step 1: L-Lysine <=> 5-Aminopentanamide. Reaction R00449. No gene is listed for this step.
Step 2: 5-Aminopentanamide <=> 5-Aminopentanoate. Reaction R02273. No gene is listed for this step.
Step 3: 5-Aminopentanoate <=> 5-Oxopentanoate. 5-Aminopentanoate + 2-Oxoglutarate <=> 5-Oxopentanoate + L-Glutamate (R02274, EC 2.6.1.48). Catalysed by 4-aminobutyrate aminotransferase / (S)-3-amino-2-methylpropionate transaminase / 5-aminovalerate transaminase: gabT (Q9314_23490).
Step 4: 5-Oxopentanoate <=> Glutarate. 5-Oxopentanoate + NAD+ + H2O <=> Glutarate + NADH + H+ (R02401, EC 1.2.1.20). Catalysed by succinate-semialdehyde dehydrogenase / glutarate-semialdehyde dehydrogenase: gabD (Q9314_10535), Q9314_18965, Q9314_19170, Q9314_19240, Q9314_23435, Q9314_23485, Q9314_25310.
Step 5: Glutarate + 2-Oxoglutarate <=> (S)-2-Hydroxyglutarate + Succinate. Reaction R12216. No gene is listed for this step.
Step 6: (S)-2-Hydroxyglutarate <=> 2-Oxoglutarate. (S)-2-Hydroxyglutarate + Quinone <=> 2-Oxoglutarate + Hydroquinone (R12217, EC 1.1.5.13). Catalysed by (S)-2-hydroxyglutarate dehydrogenase: lhgO (Q9314_23540), lhgO (Q9314_24455).
Step 7: From the product of step 4: Glutarate <=> Glutaryl-CoA. Glutarate + Succinyl-CoA <=> Glutaryl-CoA + Succinate (R13035, EC 2.8.3.-). Catalysed by glutaryl-CoA transferase: Q9314_17230.
Step 8: Glutaryl-CoA <=> Crotonoyl-CoA. Glutaryl-CoA + Electron-transferring flavoprotein <=> Crotonoyl-CoA + Reduced electron-transferring flavoprotein + CO2 (R02488, EC 1.3.8.6). Catalysed by glutaryl-CoA dehydrogenase: Q9314_05160.
Step 9: Crotonoyl-CoA <=> (S)-3-Hydroxybutanoyl-CoA. (S)-3-Hydroxybutanoyl-CoA <=> Crotonoyl-CoA + H2O (R03026, EC 4.2.1.17). Catalysed by enoyl-CoA hydratase: Q9314_09390; 3-hydroxyacyl-CoA dehydrogenase / enoyl-CoA hydratase / 3-hydroxybutyryl-CoA epimerase: Q9314_08520.
Step 10: (S)-3-Hydroxybutanoyl-CoA <=> Acetoacetyl-CoA. (S)-3-Hydroxybutanoyl-CoA + NAD+ <=> Acetoacetyl-CoA + NADH + H+ (R01975, EC 1.1.1.35). Catalysed by 3-hydroxyacyl-CoA dehydrogenase / enoyl-CoA hydratase / 3-hydroxybutyryl-CoA epimerase: Q9314_08520; 3-hydroxyacyl-CoA dehydrogenase: Q9314_27135.
Step 11: Acetoacetyl-CoA <=> Acetyl-CoA. 2 Acetyl-CoA <=> CoA + Acetoacetyl-CoA (R00238, EC 2.3.1.9). Catalysed by acetyl-CoA C-acetyltransferase: Q9314_06550, Q9314_08515, Q9314_11570, Q9314_12165, Q9314_25515, Q9314_26955.

[Lysine degradation, bacteria, L-lysine => D-lysine => succinate (module M00960, partly present)]
Step 1: L-Lysine <=> D-Lysine. Reaction R00460. No gene is listed for this step.
Step 2: D-Lysine <=> 6-Amino-2-oxohexanoate (R13034). Catalysed by D-lysine oxidase: Q9314_11355.
Step 3: 6-Amino-2-oxohexanoate => Delta1-Piperideine-2-carboxylate. 6-Amino-2-oxohexanoate <=> Delta1-Piperideine-2-carboxylate + H2O (R04175). Non-enzymatic.
Step 4: Delta1-Piperideine-2-carboxylate <=> L-Pipecolate. L-Pipecolate + NADP+ <=> Delta1-Piperideine-2-carboxylate + NADPH + H+ (R02203, EC 1.5.1.21). Catalysed by delta1-piperideine-2-carboxylate reductase: Q9314_09890.
Step 5: L-Pipecolate <=> (S)-2,3,4,5-Tetrahydropyridine-2-carboxylate. (S)-2,3,4,5-Tetrahydropyridine-2-carboxylate <=> L-Pipecolate (R08414). Catalysed by L-pipecolate oxidase: Q9314_11400.
Step 6: (S)-2,3,4,5-Tetrahydropyridine-2-carboxylate => L-2-Aminoadipate 6-semialdehyde. Reaction R02317. No gene is listed for this step.
Step 7: L-2-Aminoadipate 6-semialdehyde <=> L-2-Aminoadipate (R13037). Catalysed by L-aminoadipate-semialdehyde dehydrogenase: Q9314_11380.
Step 8: L-2-Aminoadipate <=> 2-Oxoadipate. Reaction R01939. No gene is listed for this step.
Step 9: 2-Oxoadipate <=> (R)-2-Hydroxyglutarate. 2-Oxoadipate + Oxygen <=> (R)-2-Hydroxyglutarate + CO2 (R13011, EC 1.13.11.93). Catalysed by 2-oxoadipate dioxygenase/decarboxylase: Q9314_11390.
Step 10: (R)-2-Hydroxyglutarate <=> 2-Oxoglutarate (R13036, EC 1.1.-.-). Catalysed by (R)-2-hydroxyglutarate dehydrogenase: Q9314_23660.
Step 11: 2-Oxoglutarate <=> Succinate. Reaction R12216. No gene is listed for this step.

[Galacturonate degradation, bacteria, galacturonate => pyruvate + glyceraldehyde-3P (module M00631, partly present)]
Step 1: D-Galacturonate <=> D-Tagaturonate. Reaction R01983. No gene is listed for this step.
Step 2: D-Tagaturonate <=> D-Altronate. D-Altronate + NAD+ <=> D-Tagaturonate + NADH + H+ (R02555, EC 1.1.1.58). Catalysed by tagaturonate reductase: Q9314_10525, Q9314_21080.
Step 3: D-Altronate <=> 2-Dehydro-3-deoxy-D-gluconate. Reaction R01540. No gene is listed for this step.
Step 4: 2-Dehydro-3-deoxy-D-gluconate <=> 2-Dehydro-3-deoxy-6-phospho-D-gluconate. ATP + 2-Dehydro-3-deoxy-D-gluconate <=> ADP + 2-Dehydro-3-deoxy-6-phospho-D-gluconate (R01541, EC 2.7.1.45). Catalysed by 2-dehydro-3-deoxygluconokinase: Q9314_16100.
Step 5: 2-Dehydro-3-deoxy-6-phospho-D-gluconate <=> Pyruvate + D-Glyceraldehyde 3-phosphate. Reaction R05605 (Q9314_14385), as in step 4 of module M00008.

[Catechol ortho-cleavage, catechol => 3-oxoadipate (module M00568, partly present)]
Step 1: Catechol <=> cis,cis-Muconate. Catechol + Oxygen <=> cis,cis-Muconate (R00817, EC 1.13.11.1). Catalysed by catechol 1,2-dioxygenase: Q9314_19435.
Step 2: cis,cis-Muconate <=> (S)-5-Oxo-2,5-dihydrofuran-2-acetate. Reaction R06989. No gene is listed for this step.
Step 3: (S)-5-Oxo-2,5-dihydrofuran-2-acetate <=> 2-Oxo-2,3-dihydrofuran-5-acetate. Reaction R06990. No gene is listed for this step.
Step 4: 2-Oxo-2,3-dihydrofuran-5-acetate <=> 3-Oxoadipate. 2-Oxo-2,3-dihydrofuran-5-acetate + H2O <=> 3-Oxoadipate (R02991, EC 3.1.1.24). Catalysed by 3-oxoadipate enol-lactonase: pcaD (Q9314_13775).

[Further reactions]
Acetyl-CoA <=> Malonyl-CoA. ATP + Acetyl-CoA + HCO3- <=> ADP + Orthophosphate + Malonyl-CoA (R00742, EC 6.4.1.2). Catalysed by acetyl-CoA carboxylase, biotin carboxylase subunit: accC (Q9314_03365), Q9314_26420; acetyl-CoA carboxylase carboxyl transferase subunit alpha: Q9314_13300; acetyl-CoA carboxylase carboxyl transferase subunit beta: accD (Q9314_10450); acetyl-CoA carboxylase biotin carboxyl carrier protein: accB (Q9314_03360), Q9314_26415; acetyl-CoA/propionyl-CoA/long-chain acyl-CoA carboxylase, biotin carboxylase, biotin carboxyl carrier protein: Q9314_21640.
3-Hydroxypropionyl-CoA <=> Propenoyl-CoA. 3-Hydroxypropionyl-CoA <=> Propenoyl-CoA + H2O (R03045, EC 4.2.1.17). Catalysed by enoyl-CoA hydratase: Q9314_09390; 3-hydroxyacyl-CoA dehydrogenase / enoyl-CoA hydratase / 3-hydroxybutyryl-CoA epimerase: Q9314_08520.
Propenoyl-CoA <=> Propanoyl-CoA. Propanoyl-CoA + NADP+ <=> Propenoyl-CoA + NADPH + H+ (R00919, EC 1.3.1.-). Catalysed by acrylyl-CoA reductase (NADPH): Q9314_13515.
Propanoyl-CoA <=> (S)-Methylmalonyl-CoA. ATP + Propanoyl-CoA + HCO3- <=> ADP + Orthophosphate + (S)-Methylmalonyl-CoA (R01859, EC 6.4.1.3). Catalysed by propionyl-CoA carboxylase alpha subunit: Q9314_02190; propionyl-CoA carboxylase beta subunit: Q9314_02235; acetyl-CoA/propionyl-CoA/long-chain acyl-CoA carboxylase, biotin carboxylase, biotin carboxyl carrier protein: Q9314_21640.
(S)-Methylmalonyl-CoA <=> (R)-Methylmalonyl-CoA. (R)-Methylmalonyl-CoA <=> (S)-Methylmalonyl-CoA (R02765, EC 5.1.99.1). Catalysed by methylmalonyl-CoA/ethylmalonyl-CoA epimerase: mce (Q9314_03610).
(R)-Methylmalonyl-CoA <=> Succinyl-CoA (R00833, EC 5.4.99.2). Catalysed by methylmalonyl-CoA mutase: Q9314_05930, scpA (Q9314_05935).
Catechol <=> 2-Hydroxymuconate semialdehyde. Catechol + Oxygen <=> 2-Hydroxymuconate semialdehyde (R00816, EC 1.13.11.2). Catalysed by catechol 2,3-dioxygenase: Q9314_05645.
4-Methylcatechol <=> 2-Hydroxy-5-methyl-cis,cis-muconic semialdehyde. 4-Methylcatechol + Oxygen <=> 2-Hydroxy-5-methyl-cis,cis-muconic semialdehyde (R05295, EC 1.13.11.2). Catalysed by catechol 2,3-dioxygenase: Q9314_05645.
Acetoacetyl-CoA <=> (R)-3-Hydroxybutanoyl-CoA. (R)-3-Hydroxybutanoyl-CoA + NADP+ <=> Acetoacetyl-CoA + NADPH + H+ (R01977, EC 1.1.1.36). Catalysed by acetoacetyl-CoA reductase: Q9314_11565, phbB (Q9314_12170).
(2S)-Ethylmalonyl-CoA <=> (2R)-Ethylmalonyl-CoA (R09979, EC 5.1.99.1). Catalysed by methylmalonyl-CoA/ethylmalonyl-CoA epimerase: mce.
Oxaloacetate + Acetyl-CoA <=> Citrate. Citrate + CoA <=> Acetyl-CoA + H2O + Oxaloacetate (R00351, EC 2.3.3.1). Catalysed by citrate synthase: gltA (Q9314_01835).
Isocitrate <=> Oxalosuccinate. Isocitrate + NADP+ <=> Oxalosuccinate + NADPH + H+ (R01899, EC 1.1.1.42). Catalysed by isocitrate dehydrogenase: Q9314_00005, Q9314_22580.
Oxalosuccinate <=> 2-Oxoglutarate. Oxalosuccinate <=> 2-Oxoglutarate + CO2 (R00268, EC 1.1.1.42). Catalysed by isocitrate dehydrogenase: Q9314_00005, Q9314_22580.
2-Oxoglutarate <=> L-Glutamate. L-Glutamate + NADP+ + H2O <=> 2-Oxoglutarate + Ammonia + NADPH + H+ (R00248, EC 1.4.1.13, 1.4.1.4). Catalysed by glutamate dehydrogenase (NADP+): gdhA (Q9314_09850); glutamate synthase (NADPH) large chain: gltB (Q9314_14700); glutamate synthase (NADPH) small chain: Q9314_14705.
Glycine <=> L-Serine. 5,10-Methylenetetrahydrofolate + Glycine + H2O <=> Tetrahydrofolate + L-Serine (R00945, EC 2.1.2.1). Catalysed by glycine hydroxymethyltransferase: glyA (Q9314_04165).
Hydroxypyruvate <=> D-Glycerate. D-Glycerate + NAD+ <=> Hydroxypyruvate + NADH + H+ (R01388, EC 1.1.1.26, 1.1.1.81). Catalysed by glyoxylate reductase: Q9314_08825; glyoxylate/hydroxypyruvate reductase: Q9314_10075, Q9314_23085.
D-Glycerate <=> 2-Phospho-D-glycerate. D-Glycerate + ATP <=> 2-Phospho-D-glycerate + ADP (R08572, EC 2.7.1.165). Catalysed by glycerate 2-kinase: Q9314_10130.
2-Phospho-D-glycerate <=> Phosphoenolpyruvate. 2-Phospho-D-glycerate <=> Phosphoenolpyruvate + H2O (R00658, EC 4.2.1.11). Catalysed by enolase 1/2/3: eno (Q9314_00520).
trans-Cinnamate <=> cis-3-(3-Carboxyethenyl)-3,5-cyclohexadiene-1,2-diol. trans-Cinnamate + Oxygen + NADH + H+ <=> cis-3-(3-Carboxyethenyl)-3,5-cyclohexadiene-1,2-diol + NAD+ (R06783, EC 1.14.12.19). Catalysed by 3-phenylpropionate/trans-cinnamate dioxygenase ferredoxin reductase component: Q9314_06940.
5-Carboxy-2-pentenoyl-CoA <=> (3S)-3-Hydroxyadipyl-CoA. 5-Carboxy-2-pentenoyl-CoA + H2O <=> (3S)-3-Hydroxyadipyl-CoA (R06942, EC 4.2.1.17). Catalysed by enoyl-CoA hydratase: Q9314_09390; 3-hydroxyacyl-CoA dehydrogenase / enoyl-CoA hydratase / 3-hydroxybutyryl-CoA epimerase: Q9314_08520.
(3S)-3-Hydroxyadipyl-CoA <=> 3-Oxoadipyl-CoA. (3S)-3-Hydroxyadipyl-CoA + NAD+ <=> 3-Oxoadipyl-CoA + NADH + H+ (R06941, EC 1.1.1.157, 1.1.1.35). Catalysed by 3-hydroxybutyryl-CoA dehydrogenase: Q9314_13115; 3-hydroxyacyl-CoA dehydrogenase / enoyl-CoA hydratase / 3-hydroxybutyryl-CoA epimerase: Q9314_08520.
3-Oxoadipyl-CoA <=> Succinyl-CoA. Succinyl-CoA + Acetyl-CoA <=> CoA + 3-Oxoadipyl-CoA (R00829, EC 2.3.1.174). Catalysed by 3-oxoadipyl-CoA thiolase: pcaF (Q9314_13815), pcaF (Q9314_27130).
Acetate <=> Acetyl-CoA. ATP + Acetate + CoA <=> AMP + Diphosphate + Acetyl-CoA (R00235, EC 6.2.1.1). Catalysed by acetyl-CoA synthetase: acs (Q9314_10675), Q9314_12945.
Formate + Tetrahydrofolate <=> 10-Formyltetrahydrofolate. Tetrahydrofolate + Formate + ATP <=> ADP + Orthophosphate + 10-Formyltetrahydrofolate (R00943, EC 6.3.4.3). Catalysed by formate--tetrahydrofolate ligase: Q9314_16215.
10-Formyltetrahydrofolate <=> 5,10-Methenyltetrahydrofolate. 5,10-Methenyltetrahydrofolate + H2O <=> 10-Formyltetrahydrofolate + H+ (R01655, EC 3.5.4.9). Catalysed by methylenetetrahydrofolate dehydrogenase (NADP+) / methenyltetrahydrofolate cyclohydrolase: folD (Q9314_07590), folD (Q9314_26970).
5,10-Methenyltetrahydrofolate <=> 5,10-Methylenetetrahydrofolate. 5,10-Methylenetetrahydrofolate + NADP+ <=> 5,10-Methenyltetrahydrofolate + NADPH (R01220, EC 1.5.1.5). Catalysed by methylenetetrahydrofolate dehydrogenase (NADP+) / methenyltetrahydrofolate cyclohydrolase: folD.
5,10-Methylenetetrahydrofolate <=> 5-Methyltetrahydrofolate. 5-Methyltetrahydrofolate + NAD+ <=> 5,10-Methylenetetrahydrofolate + NADH + H+ (R07168, EC 1.5.1.54). Catalysed by methylenetetrahydrofolate reductase (NADH): metF (Q9314_17260), Q9314_17950.
6-Hydroxy-3-succinoylpyridine <=> 2,5-Dihydroxypyridine + Succinate semialdehyde. 6-Hydroxy-3-succinoylpyridine + 2 NADH + 2 H+ + Oxygen <=> 2,5-Dihydroxypyridine + Succinate semialdehyde + 2 NAD+ + H2O (R09472, EC 1.14.13.163). Catalysed by 6-hydroxy-3-succinoylpyridine 3-monooxygenase: Q9314_28325.
5-Aminopentanal <=> 5-Aminopentanoate. 5-Aminopentanal + NAD+ + H2O <=> 5-Aminopentanoate + NADH + H+ (R12215, EC 1.2.1.19). Catalysed by aminobutyraldehyde dehydrogenase: Q9314_16985.
(2R)-3-Sulfolactate <=> 3-Sulfopyruvate. (2R)-3-Sulfolactate + NAD+ <=> 3-Sulfopyruvate + NADH + H+ (R07136, EC 1.1.1.37). Catalysed by malate dehydrogenase: mdh.
D-Galactonate <=> 2-Dehydro-3-deoxy-D-galactonate. D-Galactonate <=> 2-Dehydro-3-deoxy-D-galactonate + H2O (R03033, EC 4.2.1.6). Catalysed by galactonate dehydratase: Q9314_19555, dgoD (Q9314_26225).
L-Aspartate <=> 4-Phospho-L-aspartate. ATP + L-Aspartate <=> ADP + 4-Phospho-L-aspartate (R00480, EC 2.7.2.4). Catalysed by aspartate kinase: Q9314_13565.
4-Phospho-L-aspartate <=> L-Aspartate 4-semialdehyde. L-Aspartate 4-semialdehyde + Orthophosphate + NADP+ <=> 4-Phospho-L-aspartate + NADPH + H+ (R02291, EC 1.2.1.11). Catalysed by aspartate-semialdehyde dehydrogenase: Q9314_10730.
5-Carboxymethyl-2-hydroxymuconate <=> 5-Carboxy-2-oxohept-3-enedioate (R04379, EC 5.3.3.10). Catalysed by 5-carboxymethyl-2-hydroxymuconate isomerase: Q9314_19395.
Trimethylamine <=> 2-(Methylthio)ethanesulfonate. Trimethylamine + Coenzyme M <=> 2-(Methylthio)ethanesulfonate + Dimethylamine (R09124, EC 2.1.1.250). Catalysed by trimethylamine---corrinoid protein Co-methyltransferase: Q9314_15935, Q9314_17985.
3-Oxopropanoate <=> Acetyl-CoA. 3-Oxopropanoate + CoA + NAD+ <=> Acetyl-CoA + CO2 + NADH + H+ (R00705, EC 1.2.1.18, 1.2.1.27). Catalysed by malonate-semialdehyde dehydrogenase (acetylating) / methylmalonate-semialdehyde dehydrogenase: Q9314_07430.
3-Oxopropanoate <=> Acetyl-CoA. 3-Oxopropanoate + CoA + NADP+ <=> Acetyl-CoA + CO2 + NADPH + H+ (R00706, EC 1.2.1.18). Catalysed by malonate-semialdehyde dehydrogenase (acetylating) / methylmalonate-semialdehyde dehydrogenase: Q9314_07430.
Oxaloacetate <=> Phosphoenolpyruvate. ATP + Oxaloacetate <=> ADP + Phosphoenolpyruvate + CO2 (R00341, EC 4.1.1.49). Catalysed by phosphoenolpyruvate carboxykinase (ATP): Q9314_10380.
Sulfate <=> Adenylyl sulfate. ATP + Sulfate <=> Diphosphate + Adenylyl sulfate (R00529, EC 2.7.7.4). Catalysed by sulfate adenylyltransferase subunit 1: cysN (Q9314_06090); sulfate adenylyltransferase subunit 2: cysD (Q9314_06085).
3'-Phosphoadenylyl sulfate <=> Sulfite. Thioredoxin + 3'-Phosphoadenylyl sulfate <=> Thioredoxin disulfide + Sulfite + Adenosine 3',5'-bisphosphate (R02021, EC 1.8.4.8). Catalysed by phosphoadenosine phosphosulfate reductase: Q9314_06080.
Sulfite <=> Hydrogen sulfide. Hydrogen sulfide + 3 NADP+ + 3 H2O <=> Sulfite + 3 NADPH + 3 H+ (R00858, EC 1.8.1.2). Catalysed by sulfite reductase (NADPH) hemoprotein beta-component: Q9314_00655.
3-(Methylthio)propanoyl-CoA <=> 3-(Methylthio)acryloyl-CoA. 3-(Methylthio)propanoyl-CoA + Acceptor <=> 3-(Methylthio)acryloyl-CoA + Reduced acceptor (R11130, EC 1.3.99.41). Catalysed by 3-(methylsulfanyl)propanoyl-CoA dehydrogenase: Q9314_06625, Q9314_08500.
(Z)-But-2-ene-1,2,3-tricarboxylate <=> (2S,3R)-3-Hydroxybutane-1,2,3-tricarboxylate. (2S,3R)-3-Hydroxybutane-1,2,3-tricarboxylate <=> (Z)-But-2-ene-1,2,3-tricarboxylate + H2O (R04425, EC 4.2.1.99). Catalysed by aconitate hydratase A / 2-methylisocitrate dehydratase: acnA.
Acetaldehyde <=> Acetate. Acetaldehyde + NAD+ + H2O <=> Acetate + NADH + H+ (R00710, EC 1.2.1.3). Catalysed by aldehyde dehydrogenase (NAD+): Q9314_19020, Q9314_19125, Q9314_20685, Q9314_23440, Q9314_25460, Q9314_25640, Q9314_27155.
Acetate <=> Acetyl-CoA. ATP + Acetate + CoA <=> ADP + Acetyl-CoA + Orthophosphate (R00229, EC 6.2.1.13). Catalysed by acetate---CoA ligase (ADP-forming): Q9314_27205.
Acetaldehyde <=> Acetate. Acetaldehyde + NADP+ + H2O <=> Acetate + NADPH + H+ (R00711, EC 1.2.1.-). Catalysed by aldehyde dehydrogenase: Q9314_16495.
Glycolaldehyde <=> Glycolate. Glycolaldehyde + NAD+ + H2O <=> Glycolate + NADH + H+ (R01333, EC 1.2.1.21). Catalysed by lactaldehyde dehydrogenase / glycolaldehyde dehydrogenase: Q9314_18895.
Glycolate <=> Glyoxylate. Glycolate + NADP+ <=> Glyoxylate + NADPH + H+ (R00465, EC 1.1.1.79). Catalysed by glyoxylate/hydroxypyruvate reductase: Q9314_10075, Q9314_23085.
Glycolate <=> Glyoxylate. Glycolate + Oxygen <=> Glyoxylate + Hydrogen peroxide (R00475, EC 1.1.3.15). Catalysed by glycolate dehydrogenase FAD-linked subunit: Q9314_07015; glycolate dehydrogenase FAD-binding subunit: Q9314_07010; glycolate dehydrogenase iron-sulfur subunit: glcF (Q9314_07000).
Glycolate <=> Glyoxylate. Glycolate + Acceptor <=> Glyoxylate + Reduced acceptor (R00476, EC 1.1.99.14). Catalysed by glycolate dehydrogenase FAD-linked subunit: Q9314_07015; glycolate dehydrogenase FAD-binding subunit: Q9314_07010; glycolate dehydrogenase iron-sulfur subunit: glcF.
Glycolate <=> Glyoxylate. Glycolate + NAD+ <=> Glyoxylate + NADH + H+ (R00717, EC 1.1.1.26). Catalysed by glyoxylate reductase: Q9314_08825.
Fumarate + Acetoacetate <=> 4-Fumarylacetoacetate. Acetoacetate + Fumarate <=> 4-Fumarylacetoacetate + H2O (R01364, EC 3.7.1.2). Catalysed by fumarylacetoacetate (FAA) hydrolase: Q9314_18950.
(S)-Malate <=> Glyoxylate. (S)-Malate + CoA <=> Acetyl-CoA + H2O + Glyoxylate (R00472, EC 2.3.3.9). Catalysed by malate synthase: Q9314_10285.
Pyruvate <=> Phosphoenolpyruvate. ATP + Pyruvate <=> ADP + Phosphoenolpyruvate (R00200, EC 2.7.1.40). Catalysed by pyruvate kinase: pyk (Q9314_14810).
Pyruvate <=> Acetyl-CoA. Pyruvate + CoA + NAD+ <=> Acetyl-CoA + CO2 + NADH + H+ (R00209, EC 1.2.1.104). Catalysed by pyruvate dehydrogenase E1 component subunit alpha: pdhA (Q9314_00530); pyruvate dehydrogenase E1 component subunit beta: Q9314_00535, Q9314_19830; dihydrolipoyl dehydrogenase: lpdA (Q9314_00555), lpdA (Q9314_12800), lpdA (Q9314_22250); pyruvate dehydrogenase E2 component (dihydrolipoyllysine-residue acetyltransferase): Q9314_00540.
Pyruvate + Succinate semialdehyde <=> 2,4-Dihydroxyhept-2-enedioate. Succinate semialdehyde + Pyruvate <=> 2,4-Dihydroxyhept-2-enedioate (R01647, EC 4.1.2.52). Catalysed by 4-hydroxy-2-oxoheptanedioate aldolase: Q9314_10530, hpaI (Q9314_19445), Q9314_20865, Q9314_25305.
Succinate semialdehyde <=> Succinate. Succinate semialdehyde + NAD+ + H2O <=> Succinate + NADH + H+ (R00713, EC 1.2.1.16). Catalysed by succinate-semialdehyde dehydrogenase / glutarate-semialdehyde dehydrogenase: gabD, Q9314_18965, Q9314_19170, Q9314_19240, Q9314_23435, Q9314_23485, Q9314_25310.
Succinate semialdehyde <=> Succinate. Succinate semialdehyde + NADP+ + H2O <=> Succinate + NADPH + H+ (R00714, EC 1.2.1.16, 1.2.1.79). Catalysed by succinate-semialdehyde dehydrogenase / glutarate-semialdehyde dehydrogenase: gabD, Q9314_18965, Q9314_19170, Q9314_19240, Q9314_23435, Q9314_23485, Q9314_25310.
(S)-3-Hydroxybutanoyl-CoA <=> Acetoacetyl-CoA. (S)-3-Hydroxybutanoyl-CoA + NADP+ <=> Acetoacetyl-CoA + NADPH + H+ (R01976, EC 1.1.1.157). Catalysed by 3-hydroxybutyryl-CoA dehydrogenase: Q9314_13115.
4-Methylcatechol <=> 3-Methyl-cis,cis-hexadienedioate. 4-Methylcatechol + Oxygen <=> 3-Methyl-cis,cis-hexadienedioate (R05299, EC 1.13.11.1). Catalysed by catechol 1,2-dioxygenase: Q9314_19435.
Adipyl-CoA <=> 5-Carboxy-2-pentenoyl-CoA. Adipyl-CoA + FAD <=> 5-Carboxy-2-pentenoyl-CoA + FADH2 (R06943, EC 1.3.99.-). Catalysed by acyl-CoA dehydrogenase: Q9314_27140.
L-Glutamate <=> L-Glutamine. 2 L-Glutamate + NADP+ <=> L-Glutamine + 2-Oxoglutarate + NADPH + H+ (R00114, EC 1.4.1.13). Catalysed by glutamate synthase (NADPH) large chain: gltB; glutamate synthase (NADPH) small chain: Q9314_14705.
L-Glutamate <=> 2-Oxoglutarate. L-Glutamate + NAD+ + H2O <=> 2-Oxoglutarate + Ammonia + NADH + H+ (R00243, EC 1.4.1.2). Catalysed by glutamate dehydrogenase: Q9314_10710.
2-Oxoglutarate <=> Succinyl-CoA. 2-Oxoglutarate + CoA + NAD+ <=> Succinyl-CoA + CO2 + NADH + H+ (R08549, EC 1.2.1.105). Catalysed by 2-oxoglutarate dehydrogenase E1 component: Q9314_12770; dihydrolipoyl dehydrogenase: lpdA; 2-oxoglutarate dehydrogenase E2 component (dihydrolipoamide succinyltransferase): odhB (Q9314_12775).
4-Aminobutanoate <=> Succinate semialdehyde. 4-Aminobutanoate + 2-Oxoglutarate <=> Succinate semialdehyde + L-Glutamate (R01648, EC 2.6.1.19). Catalysed by 4-aminobutyrate aminotransferase: Q9314_09010, Q9314_18970; 4-aminobutyrate aminotransferase / (S)-3-amino-2-methylpropionate transaminase / 5-aminovalerate transaminase: gabT.
4-Aminobutanoate <=> Succinate semialdehyde. 4-Aminobutanoate + Pyruvate <=> Succinate semialdehyde + L-Alanine (R10178, EC 2.6.1.96). Catalysed by 4-aminobutyrate---pyruvate transaminase: Q9314_27095.
L-Glutamate <=> L-Glutamyl-tRNA(Glu). tRNA(Glu) + L-Glutamate + ATP <=> L-Glutamyl-tRNA(Glu) + Diphosphate + AMP (R05578, EC 6.1.1.17). Catalysed by glutamyl-tRNA synthetase: gltX (Q9314_14280).
(S)-4-Amino-5-oxopentanoate <=> 5-Aminolevulinate. 5-Aminolevulinate <=> (S)-4-Amino-5-oxopentanoate (R02272, EC 5.4.3.8). Catalysed by glutamate-1-semialdehyde 2,1-aminomutase: Q9314_21375, Q9314_22560.
